A KEGG organism pathway
Organism: Salmonella sp. SSDFZ69 (Prokaryotes > Bacteria > Enterobacteria > Salmonella) (part 4 of 9)
Projected from a reference pathway through KEGG orthologs, so not all of it need apply to this organism.

Reaction sequence 38:
2. Xanthosine 5'-phosphate <=> GMP. ATP + Xanthosine 5'-phosphate + Ammonia <=> AMP + Diphosphate + GMP (R01230, EC 6.3.5.2). Catalysed by GMP synthase (glutamine-hydrolysing): EOS98_06400, EOS98_06780. Alternatively: ATP + Xanthosine 5'-phosphate + L-Glutamine + H2O <=> AMP + Diphosphate + GMP + L-Glutamate (R01231, EC 6.3.5.2). Catalysed by GMP synthase (glutamine-hydrolysing): EOS98_06400, EOS98_06780.
3. GMP <=> GDP. ATP + GMP <=> ADP + GDP (R00332, EC 2.7.4.8). Catalysed by guanylate kinase: EOS98_00525.
4. GDP <=> GTP. ATP + GDP <=> ADP + GTP (R00330, EC 2.7.4.6). Catalysed by nucleoside-diphosphate kinase: EOS98_06320.

Reaction sequence 39:
1. UMP <=> UDP. ATP + UMP <=> ADP + UDP (R00158, EC 2.7.4.22). Catalysed by uridylate kinase: EOS98_18115.
2. UDP <=> UTP. ATP + UDP <=> ADP + UTP (R00156, EC 2.7.4.6). Catalysed by nucleoside-diphosphate kinase: EOS98_06320.
3. UTP <=> CTP. ATP + UTP + Ammonia <=> ADP + Orthophosphate + CTP (R00571, EC 6.3.4.2). Catalysed by CTP synthase: pyrG (EOS98_04720). Alternatively: ATP + UTP + L-Glutamine + H2O <=> ADP + Orthophosphate + CTP + L-Glutamate (R00573, EC 6.3.4.2). Catalysed by CTP synthase: pyrG.
4. CTP <=> CDP. ATP + CDP <=> ADP + CTP (R00570, EC 2.7.4.6). Catalysed by nucleoside-diphosphate kinase: EOS98_06320.

Reaction sequence 40:
1. D-Glucuronate <=> D-Fructuronate (R01482, EC 5.3.1.12). Catalysed by glucuronate isomerase: EOS98_03635.
2. D-Fructuronate <=> D-Mannonate. D-Mannonate + NAD+ <=> D-Fructuronate + NADH + H+ (R02454, EC 1.1.1.57). Catalysed by fructuronate reductase: EOS98_03640, EOS98_11900.
3. D-Mannonate <=> 2-Dehydro-3-deoxy-D-gluconate. D-Mannonate <=> 2-Dehydro-3-deoxy-D-gluconate + H2O (R05606, EC 4.2.1.8). Catalysed by mannonate dehydratase: uxuA (EOS98_03645); mannonate dehydratase: EOS98_11280, EOS98_11915.
4. 2-Dehydro-3-deoxy-D-gluconate <=> 2-Dehydro-3-deoxy-6-phospho-D-gluconate. ATP + 2-Dehydro-3-deoxy-D-gluconate <=> ADP + 2-Dehydro-3-deoxy-6-phospho-D-gluconate (R01541, EC 2.7.1.45). Catalysed by 2-dehydro-3-deoxygluconokinase: EOS98_01245.
5. 2-Dehydro-3-deoxy-6-phospho-D-gluconate <=> Pyruvate + D-Glyceraldehyde 3-phosphate. 2-Dehydro-3-deoxy-6-phospho-D-gluconate <=> D-Glyceraldehyde 3-phosphate + Pyruvate (R05605, EC 4.1.2.14). Catalysed by 2-dehydro-3-deoxyphosphogluconate aldolase / (4S)-4-hydroxy-2-oxoglutarate aldolase: eda (EOS98_09690); 2-dehydro-3-deoxy-phosphogluconate aldolase: EOS98_00360.

Reaction sequence 41:
1. Sedoheptulose 7-phosphate <=> D-glycero-beta-D-manno-Heptose 7-phosphate (R05645, EC 5.3.1.28). Catalysed by D-sedoheptulose 7-phosphate isomerase: EOS98_17565.
2. D-glycero-beta-D-manno-Heptose 7-phosphate <=> D-glycero-beta-D-manno-Heptose 1,7-bisphosphate. ATP + D-glycero-beta-D-manno-Heptose 7-phosphate <=> ADP + D-glycero-beta-D-manno-Heptose 1,7-bisphosphate (R05646, EC 2.7.1.167). Catalysed by D-beta-D-heptose 7-phosphate kinase / D-beta-D-heptose 1-phosphate adenosyltransferase: hldE (EOS98_03310).
3. D-glycero-beta-D-manno-Heptose 1,7-bisphosphate <=> D-glycero-beta-D-manno-Heptose 1-phosphate. D-glycero-beta-D-manno-Heptose 1,7-bisphosphate + H2O <=> D-glycero-beta-D-manno-Heptose 1-phosphate + Orthophosphate (R05647, EC 3.1.3.82). Catalysed by D-glycero-D-manno-heptose 1,7-bisphosphate phosphatase: EOS98_17965.
4. D-glycero-beta-D-manno-Heptose 1-phosphate <=> ADP-D-glycero-beta-D-manno-heptose. ATP + D-glycero-beta-D-manno-Heptose 1-phosphate <=> Diphosphate + ADP-D-glycero-beta-D-manno-heptose (R05644, EC 2.7.7.70). Catalysed by D-beta-D-heptose 7-phosphate kinase / D-beta-D-heptose 1-phosphate adenosyltransferase: hldE.
5. ADP-D-glycero-beta-D-manno-heptose <=> ADP-L-glycero-beta-D-manno-heptose (R05176, EC 5.1.3.20). Catalysed by ADP-L-glycero-D-manno-heptose 6-epimerase: EOS98_00685.

Reaction sequence 42:
1. L-Aspartate <=> Iminoaspartate. L-Aspartate + Oxygen <=> Iminoaspartate + Hydrogen peroxide (R00481, EC 1.4.3.16). Catalysed by L-aspartate oxidase: EOS98_05990.
2. Iminoaspartate <=> Quinolinate. Quinolinate + 2 H2O + Orthophosphate <=> Iminoaspartate + Glycerone phosphate (R04292, EC 2.5.1.72). Catalysed by quinolinate synthase: nadA (EOS98_15395).
3. Quinolinate <=> Nicotinate D-ribonucleotide. Nicotinate D-ribonucleotide + Diphosphate + CO2 <=> Quinolinate + 5-Phospho-alpha-D-ribose 1-diphosphate (R03348, EC 2.4.2.19). Catalysed by nicotinate-nucleotide pyrophosphorylase (carboxylating): EOS98_18490.
4. Nicotinate D-ribonucleotide <=> Deamino-NAD+. ATP + Nicotinate D-ribonucleotide <=> Diphosphate + Deamino-NAD+ (R03005, EC 2.7.7.1, 2.7.7.18). Catalysed by nicotinate-nucleotide adenylyltransferase: EOS98_15895; HTH-type transcriptional regulator, transcriptional repressor of NAD biosynthesis genes: nadR (EOS98_19345).
5. Deamino-NAD+ <=> NAD+. ATP + Deamino-NAD+ + Ammonia <=> AMP + Diphosphate + NAD+ (R00189, EC 6.3.1.5). Catalysed by NAD+ synthase: EOS98_12920.

Reaction sequence 43:
1. L-Valine <=> 3-Methyl-2-oxobutanoic acid. Reaction R01214 (ilvE), as in step 5 of reaction sequence 7.
2. 3-Methyl-2-oxobutanoic acid <=> 2-Dehydropantoate. 5,10-Methylenetetrahydrofolate + 3-Methyl-2-oxobutanoic acid + H2O <=> Tetrahydrofolate + 2-Dehydropantoate (R01226, EC 2.1.2.11). Catalysed by 3-methyl-2-oxobutanoate hydroxymethyltransferase: panB (EOS98_18300).
3. 2-Dehydropantoate <=> (R)-Pantoate. (R)-Pantoate + NADP+ <=> 2-Dehydropantoate + NADPH + H+ (R02472, EC 1.1.1.169). Catalysed by 2-dehydropantoate 2-reductase: EOS98_06080, EOS98_16940.
4. New starting compound: L-Aspartate <=> beta-Alanine. L-Aspartate <=> beta-Alanine + CO2 (R00489, EC 4.1.1.11). Catalysed by aspartate 1-decarboxylase: panD (EOS98_18310).
5. (R)-Pantoate + beta-Alanine <=> Pantothenate. ATP + (R)-Pantoate + beta-Alanine <=> AMP + Diphosphate + Pantothenate (R02473, EC 6.3.2.1). Catalysed by pantoate--beta-alanine ligase: EOS98_18305.

Reaction sequence 44:
1. Pantothenate <=> D-4'-Phosphopantothenate. ATP + Pantothenate <=> ADP + D-4'-Phosphopantothenate (R03018, EC 2.7.1.33). Catalysed by type I pantothenate kinase: EOS98_21630.
2. D-4'-Phosphopantothenate <=> (R)-4'-Phosphopantothenoyl-L-cysteine. CTP + D-4'-Phosphopantothenate + L-Cysteine <=> CMP + Diphosphate + (R)-4'-Phosphopantothenoyl-L-cysteine (R04231, EC 6.3.2.5). Catalysed by phosphopantothenoylcysteine decarboxylase / phosphopantothenate---cysteine ligase: coaBC (EOS98_00580).
3. (R)-4'-Phosphopantothenoyl-L-cysteine <=> Pantetheine 4'-phosphate. (R)-4'-Phosphopantothenoyl-L-cysteine <=> Pantetheine 4'-phosphate + CO2 (R03269, EC 4.1.1.36). Catalysed by phosphopantothenoylcysteine decarboxylase / phosphopantothenate---cysteine ligase: coaBC.
4. Pantetheine 4'-phosphate <=> Dephospho-CoA. ATP + Pantetheine 4'-phosphate <=> Diphosphate + Dephospho-CoA (R03035, EC 2.7.7.3). Catalysed by pantetheine-phosphate adenylyltransferase: EOS98_00605.
5. Dephospho-CoA <=> CoA. ATP + Dephospho-CoA <=> ADP + CoA (R00130, EC 2.7.1.24). Catalysed by dephospho-CoA kinase: EOS98_18520.

Reaction sequence 45:
1. Pimeloyl-[acyl-carrier protein] <=> 8-Amino-7-oxononanoate. Pimeloyl-[acyl-carrier protein] + L-Alanine <=> 8-Amino-7-oxononanoate + Acyl-carrier protein + CO2 (R10124, EC 2.3.1.47). Catalysed by 8-amino-7-oxononanoate synthase: bioF (EOS98_15200).
2. New starting compound: Pimeloyl-CoA <=> 8-Amino-7-oxononanoate. Pimeloyl-CoA + L-Alanine <=> 8-Amino-7-oxononanoate + CoA + CO2 (R03210, EC 2.3.1.47). Catalysed by 8-amino-7-oxononanoate synthase: bioF.
3. 8-Amino-7-oxononanoate <=> 7,8-Diaminononanoate. S-Adenosyl-L-methionine + 8-Amino-7-oxononanoate <=> S-Adenosyl-4-methylthio-2-oxobutanoate + 7,8-Diaminononanoate (R03231, EC 2.6.1.62). Catalysed by adenosylmethionine---8-amino-7-oxononanoate aminotransferase: EOS98_15210.
4. 7,8-Diaminononanoate <=> Dethiobiotin. ATP + 7,8-Diaminononanoate + CO2 <=> ADP + Orthophosphate + Dethiobiotin (R03182, EC 6.3.3.3). Catalysed by dethiobiotin synthetase: bioD (EOS98_11995), bioD (EOS98_15190).
5. Dethiobiotin <=> Biotin. Dethiobiotin + Sulfur donor + 2 S-Adenosyl-L-methionine + 2 e- + 2 H+ <=> Biotin + 2 L-Methionine + 2 5'-Deoxyadenosine (R01078, EC 2.8.1.6). Catalysed by biotin synthase: EOS98_15205.

Reaction sequence 46:
1. 3,4-Dihydroxyphenylacetate <=> 2-Hydroxy-5-carboxymethylmuconate semialdehyde. 3,4-Dihydroxyphenylacetate + Oxygen <=> 2-Hydroxy-5-carboxymethylmuconate semialdehyde (R03303, EC 1.13.11.15). Catalysed by 3,4-dihydroxyphenylacetate 2,3-dioxygenase: hpaD (EOS98_14100).
2. 2-Hydroxy-5-carboxymethylmuconate semialdehyde <=> 5-Carboxymethyl-2-hydroxymuconate. 2-Hydroxy-5-carboxymethylmuconate semialdehyde + NAD+ + H2O <=> 5-Carboxymethyl-2-hydroxymuconate + NADH + H+ (R04418, EC 1.2.1.60). Catalysed by 5-carboxymethyl-2-hydroxymuconic-semialdehyde dehydrogenase: hpaE (EOS98_14105).
3. 5-Carboxymethyl-2-hydroxymuconate <=> 5-Carboxy-2-oxohept-3-enedioate (R04379, EC 5.3.3.10). Catalysed by 5-carboxymethyl-2-hydroxymuconate isomerase: EOS98_14095.
4. 5-Carboxy-2-oxohept-3-enedioate <=> 2-Hydroxyhepta-2,4-dienedioate. 5-Carboxy-2-oxohept-3-enedioate <=> 2-Hydroxyhepta-2,4-dienedioate + CO2 (R04380, EC 4.1.1.68). Catalysed by 5-oxopent-3-ene-1,2,5-tricarboxylate decarboxylase / 2-hydroxyhepta-2,4-diene-1,7-dioate isomerase: EOS98_14110.
5. 2-Hydroxyhepta-2,4-dienedioate <=> 2-Oxohept-3-enedioate. 2-Oxohept-3-enedioate <=> 2-Hydroxyhepta-2,4-dienedioate (R04134, EC 5.3.3.-). Catalysed by 5-oxopent-3-ene-1,2,5-tricarboxylate decarboxylase / 2-hydroxyhepta-2,4-diene-1,7-dioate isomerase: EOS98_14110.

Reaction sequence 47:
1. Ascorbate <=> L-Ascorbate 6-phosphate. Protein N(pi)-phospho-L-histidine + Ascorbate <=> Protein histidine + L-Ascorbate 6-phosphate (R07671, EC 2.7.1.194). Catalysed by ascorbate PTS system EIIA or EIIAB component: EOS98_07300, EOS98_20320; ascorbate PTS system EIIB component: EOS98_07305, EOS98_14760, EOS98_20325; ascorbate PTS system EIIC component: EOS98_07310, EOS98_14765, EOS98_20330.
2. L-Ascorbate 6-phosphate <=> 3-Dehydro-L-gulonate 6-phosphate. L-Ascorbate 6-phosphate + H2O <=> 3-Dehydro-L-gulonate 6-phosphate (R07677, EC 3.1.1.-). Catalysed by L-ascorbate 6-phosphate lactonase: EOS98_20335.
3. 3-Dehydro-L-gulonate 6-phosphate <=> L-Xylulose 5-phosphate. 3-Dehydro-L-gulonate 6-phosphate + H+ <=> L-Xylulose 5-phosphate + CO2 (R07125, EC 4.1.1.85). Catalysed by 3-dehydro-L-gulonate-6-phosphate decarboxylase: ulaD (EOS98_00875), EOS98_20315.
4. L-Xylulose 5-phosphate <=> L-Ribulose 5-phosphate. L-Ribulose 5-phosphate <=> L-Xylulose 5-phosphate (R03244, EC 5.1.3.22). Catalysed by L-ribulose-5-phosphate 3-epimerase: EOS98_00870, EOS98_20310.
5. L-Ribulose 5-phosphate <=> D-Xylulose 5-phosphate (R05850, EC 5.1.3.4). Catalysed by L-ribulose-5-phosphate 4-epimerase: araD (EOS98_00865), araD (EOS98_18730), EOS98_20305.

Reaction sequence 48:
1. Nitrate <=> Nitrite. Nitrite + Acceptor + H2O <=> Nitrate + Reduced acceptor (R00798, EC 1.7.99.-). Catalysed by nitrate reductase / nitrite oxidoreductase, alpha subunit: EOS98_10410, EOS98_11505; nitrate reductase / nitrite oxidoreductase, beta subunit: narH (EOS98_10415), narH (EOS98_11500); nitrate reductase gamma subunit: narI (EOS98_10425), narI (EOS98_11490); nitrate reductase (cytochrome): napA (EOS98_07725); nitrate reductase (cytochrome), electron transfer subunit: EOS98_07740. Alternatively: Nitrate + Hydroquinone <=> Nitrite + Quinone + H2O (R09497, EC 1.7.5.1). Catalysed by nitrate reductase / nitrite oxidoreductase, alpha subunit: EOS98_10410, EOS98_11505; nitrate reductase / nitrite oxidoreductase, beta subunit: narH; nitrate reductase gamma subunit: narI. Alternatively: 2 Ferrocytochrome + Nitrate <=> 2 Ferricytochrome + Nitrite + H2O (R03071, EC 1.9.6.1). Catalysed by nitrate reductase (cytochrome): napA.
2. Nitrite <=> Ammonia. Ammonia + 3 NAD+ + 2 H2O <=> Nitrite + 3 NADH + 3 H+ (R00787, EC 1.7.1.15). Catalysed by nitrite reductase (NADH) large subunit: EOS98_01905; nitrite reductase (NADH) small subunit: nirD (EOS98_01900). Alternatively: Ammonia + 2 H2O + 6 Ferricytochrome c <=> Nitrite + 6 Ferrocytochrome c + 6 H+ (R05712, EC 1.7.2.2). Catalysed by nitrite reductase (cytochrome c-552): nrfA (EOS98_20935).

Reaction sequence 49:
1. L-Arginine <=> N2-Succinyl-L-arginine. Succinyl-CoA + L-Arginine <=> CoA + N2-Succinyl-L-arginine (R00832, EC 2.3.1.109). Catalysed by arginine N-succinyltransferase: EOS98_12950.
2. N2-Succinyl-L-arginine <=> N2-Succinyl-L-ornithine. N2-Succinyl-L-arginine + 2 H2O <=> N2-Succinyl-L-ornithine + CO2 + 2 Ammonia (R04189, EC 3.5.3.23). Catalysed by succinylarginine dihydrolase: astB (EOS98_12940).
3. N2-Succinyl-L-ornithine <=> N-Succinyl-L-glutamate 5-semialdehyde. N2-Succinyl-L-ornithine + 2-Oxoglutarate <=> N-Succinyl-L-glutamate 5-semialdehyde + L-Glutamate (R04217, EC 2.6.1.81). Catalysed by succinylornithine aminotransferase: EOS98_12955.
4. N-Succinyl-L-glutamate 5-semialdehyde <=> N-Succinyl-L-glutamate. N-Succinyl-L-glutamate 5-semialdehyde + NAD+ + H2O <=> N-Succinyl-L-glutamate + NADH + H+ (R05049, EC 1.2.1.71). Catalysed by succinylglutamic semialdehyde dehydrogenase: astD (EOS98_12945).
5. N-Succinyl-L-glutamate <=> L-Glutamate. N-Succinyl-L-glutamate + H2O <=> L-Glutamate + Succinate (R00411, EC 3.5.1.96). Catalysed by succinylglutamate desuccinylase: astE (EOS98_12935).

Reaction sequence 50:
1. GTP <=> (8S)-3',8-Cyclo-7,8-dihydroguanosine 5'-triphosphate. GTP + S-Adenosyl-L-methionine + Reduced acceptor <=> (8S)-3',8-Cyclo-7,8-dihydroguanosine 5'-triphosphate + 5'-Deoxyadenosine + L-Methionine + Acceptor (R09394, EC 4.1.99.22). Catalysed by GTP 3',8-cyclase: moaA (EOS98_15160).
2. (8S)-3',8-Cyclo-7,8-dihydroguanosine 5'-triphosphate <=> Precursor Z. (8S)-3',8-Cyclo-7,8-dihydroguanosine 5'-triphosphate + H2O <=> Precursor Z + Diphosphate (R11372, EC 4.6.1.17). Catalysed by cyclic pyranopterin monophosphate synthase: moaC (EOS98_15150).
3. Precursor Z <=> Molybdopterin. Precursor Z + 2 Thiocarboxy-[sulfur-carrier protein] <=> Molybdopterin + 2 Sulfur-carrier protein (R09395, EC 2.8.1.12). Catalysed by molybdopterin synthase catalytic subunit: moaE (EOS98_15140).
4. Molybdopterin <=> Adenylated molybdopterin. ATP + Molybdopterin <=> Diphosphate + Adenylated molybdopterin (R09726, EC 2.7.7.75). Catalysed by molybdopterin adenylyltransferase: moaB (EOS98_15155); molybdopterin adenylyltransferase: EOS98_19200.
5. Adenylated molybdopterin <=> Molybdoenzyme molybdenum cofactor. Adenylated molybdopterin + Molybdate <=> Molybdoenzyme molybdenum cofactor + AMP + H2O (R09735, EC 2.10.1.1). Catalysed by molybdopterin molybdotransferase: EOS98_14920.

Reaction sequence 51:
1. IMP <=> N6-(1,2-Dicarboxyethyl)-AMP. GTP + IMP + L-Aspartate <=> GDP + Orthophosphate + N6-(1,2-Dicarboxyethyl)-AMP (R01135, EC 6.3.4.4). Catalysed by adenylosuccinate synthase: purA (EOS98_20415).
2. N6-(1,2-Dicarboxyethyl)-AMP <=> AMP. N6-(1,2-Dicarboxyethyl)-AMP <=> Fumarate + AMP (R01083, EC 4.3.2.2). Catalysed by adenylosuccinate lyase: EOS98_13390.
3. AMP <=> ADP. ATP + AMP <=> 2 ADP (R00127, EC 2.7.4.3). Catalysed by adenylate kinase: EOS98_16660.
4. ADP <=> ATP. ATP + NDP <=> ADP + Nucleoside triphosphate (R00331, EC 2.7.4.6). Catalysed by nucleoside-diphosphate kinase: EOS98_06320.

Reaction sequence 52:
1. L-Arginine <=> Agmatine. L-Arginine <=> Agmatine + CO2 (R00566, EC 4.1.1.19). Catalysed by arginine decarboxylase: adiA (EOS98_20825); arginine decarboxylase: speA (EOS98_03935).
2. Agmatine <=> Putrescine. Agmatine + H2O <=> Putrescine + Urea (R01157, EC 3.5.3.11). Catalysed by agmatinase: speB (EOS98_03980).
3. New starting compound: S-Adenosyl-L-methionine <=> S-Adenosylmethioninamine. S-Adenosyl-L-methionine + H+ <=> S-Adenosylmethioninamine + CO2 (R00178, EC 4.1.1.50). Catalysed by S-adenosylmethionine decarboxylase: EOS98_18385.
4. S-Adenosylmethioninamine + Putrescine <=> Spermidine. S-Adenosylmethioninamine + Putrescine <=> 5'-Methylthioadenosine + Spermidine (R01920, EC 2.5.1.16). Catalysed by spermidine synthase: EOS98_18380.

Reaction sequence 53:
1. D-Ribulose 5-phosphate <=> D-Arabinose 5-phosphate. D-Arabinose 5-phosphate <=> D-Ribulose 5-phosphate (R01530, EC 5.3.1.13). Catalysed by arabinose-5-phosphate isomerase: kdsD (EOS98_02710).
2. D-Arabinose 5-phosphate <=> 3-Deoxy-D-manno-octulosonate 8-phosphate. 3-Deoxy-D-manno-octulosonate 8-phosphate + Orthophosphate <=> Phosphoenolpyruvate + D-Arabinose 5-phosphate + H2O (R03254, EC 2.5.1.55). Catalysed by 2-dehydro-3-deoxyphosphooctonate aldolase (KDO 8-P synthase): kdsA (EOS98_10365).
3. 3-Deoxy-D-manno-octulosonate 8-phosphate <=> 3-Deoxy-D-manno-octulosonate. 3-Deoxy-D-manno-octulosonate 8-phosphate + H2O <=> 3-Deoxy-D-manno-octulosonate + Orthophosphate (R03350, EC 3.1.3.45). Catalysed by 3-deoxy-D-manno-octulosonate 8-phosphate phosphatase (KDO 8-P phosphatase): kdsC (EOS98_02705).
4. 3-Deoxy-D-manno-octulosonate <=> CMP-3-deoxy-D-manno-octulosonate. CTP + 3-Deoxy-D-manno-octulosonate <=> Diphosphate + CMP-3-deoxy-D-manno-octulosonate (R03351, EC 2.7.7.38). Catalysed by 3-deoxy-manno-octulosonate cytidylyltransferase (CMP-KDO synthetase): EOS98_14430.

Reaction sequence 54 (genes listed for only part of it):
1. L-Histidine <=> Urocanate. L-Histidine <=> Urocanate + Ammonia (R01168, EC 4.3.1.3). Catalysed by histidine ammonia-lyase: hutH (EOS98_15220).
2. Urocanate <=> 4-Imidazolone-5-propanoate. 4-Imidazolone-5-propanoate <=> Urocanate + H2O (R02914, EC 4.2.1.49). Catalysed by urocanate hydratase: hutU (EOS98_15225).
3. 4-Imidazolone-5-propanoate <=> N-Formimino-L-glutamate. 4-Imidazolone-5-propanoate + H2O <=> N-Formimino-L-glutamate (R02288, EC 3.5.2.7). Catalysed by imidazolonepropionase: EOS98_15240.
4. N-Formimino-L-glutamate <=> N-Formyl-L-glutamate. Reaction R02286. No gene is listed for this step.
5. N-Formyl-L-glutamate <=> L-Glutamate. Reaction R00525. No gene is listed for this step.
Alternative to steps 4-5: N-Formimino-L-glutamate <=> L-Glutamate. N-Formimino-L-glutamate + H2O <=> L-Glutamate + Formamide (R02285, EC 3.5.3.8). Catalysed by formiminoglutamase: EOS98_15235.

Reaction sequence 55:
1. Sulfate <=> Adenylyl sulfate. ATP + Sulfate <=> Diphosphate + Adenylyl sulfate (R00529, EC 2.7.7.4). Catalysed by sulfate adenylyltransferase subunit 1: cysN (EOS98_04825); sulfate adenylyltransferase subunit 2: EOS98_04820.
2. Adenylyl sulfate <=> 3'-Phosphoadenylyl sulfate. ATP + Adenylyl sulfate <=> ADP + 3'-Phosphoadenylyl sulfate (R00509, EC 2.7.1.25). Catalysed by adenylylsulfate kinase: cysC (EOS98_04830).
3. 3'-Phosphoadenylyl sulfate <=> Sulfite. Thioredoxin + 3'-Phosphoadenylyl sulfate <=> Thioredoxin disulfide + Sulfite + Adenosine 3',5'-bisphosphate (R02021, EC 1.8.4.8). Catalysed by phosphoadenosine phosphosulfate reductase: cysH (EOS98_04765).
4. Sulfite <=> Hydrogen sulfide. Hydrogen sulfide + 3 NADP+ + 3 H2O <=> Sulfite + 3 NADPH + 3 H+ (R00858, EC 1.8.1.2). Catalysed by sulfite reductase (NADPH) flavoprotein alpha-component: EOS98_04750; sulfite reductase (NADPH) hemoprotein beta-component: cysI (EOS98_04755); anaerobic sulfite reductase subunit C: EOS98_06195; anaerobic sulfite reductase subunit A: asrA (EOS98_06205); anaerobic sulfite reductase subunit B: asrB (EOS98_06200).

Reaction sequence 56:
1. Glycine + Lipoylprotein <=> [Protein]-S8-aminomethyldihydrolipoyllysine + CO2 (R03425, EC 1.4.4.2). Catalysed by glycine cleavage system P protein (glycine dehydrogenase): EOS98_04135.
2. [Protein]-S8-aminomethyldihydrolipoyllysine + Tetrahydrofolate <=> Dihydrolipoylprotein + 5,10-Methylenetetrahydrofolate + Ammonia (R04125, EC 2.1.2.10). Catalysed by glycine cleavage system T protein (aminomethyltransferase): gcvT (EOS98_04125).
3. Dihydrolipoylprotein <=> Lipoylprotein. Dihydrolipoylprotein + NAD+ <=> Lipoylprotein + NADH + H+ (R03815, EC 1.8.1.4). Catalysed by dihydrolipoyl dehydrogenase: lpdA.
4. From the substrate of step 2: Glycine + Tetrahydrofolate <=> Ammonia + 5,10-Methylenetetrahydrofolate. Glycine + Tetrahydrofolate + NAD+ <=> 5,10-Methylenetetrahydrofolate + Ammonia + CO2 + NADH + H+ (R01221, EC 1.4.1.27). Catalysed by glycine cleavage system P protein (glycine dehydrogenase): EOS98_04135; dihydrolipoyl dehydrogenase: lpdA; glycine cleavage system T protein (aminomethyltransferase): gcvT; glycine cleavage system H protein: gcvH (EOS98_04130).

Reaction sequence 57:
1. D-Galactose <=> alpha-D-Galactose (R10619, EC 5.1.3.3). Catalysed by aldose 1-epimerase: galM (EOS98_15310), EOS98_22225.
2. alpha-D-Galactose <=> alpha-D-Galactose 1-phosphate. ATP + alpha-D-Galactose <=> ADP + alpha-D-Galactose 1-phosphate (R01092, EC 2.7.1.6). Catalysed by galactokinase: EOS98_15305.
3. alpha-D-Galactose 1-phosphate + UDP-glucose <=> UDP-alpha-D-galactose + D-Glucose 1-phosphate. UDP-glucose + alpha-D-Galactose 1-phosphate <=> D-Glucose 1-phosphate + UDP-alpha-D-galactose (R00955, EC 2.7.7.12). Catalysed by UDPglucose--hexose-1-phosphate uridylyltransferase: galT (EOS98_15300).
4. UDP-alpha-D-galactose <=> UDP-glucose. UDP-glucose <=> UDP-alpha-D-galactose (R00291, EC 5.1.3.2). Catalysed by UDP-glucose 4-epimerase: EOS98_15295.

Reaction sequence 58:
1. 3-Methyl-2-oxobutanoic acid + Acetyl-CoA <=> alpha-Isopropylmalate. alpha-Isopropylmalate + CoA <=> Acetyl-CoA + 3-Methyl-2-oxobutanoic acid + H2O (R01213, EC 2.3.3.13). Catalysed by 2-isopropylmalate synthase: EOS98_18665.
2. alpha-Isopropylmalate => (2R,3S)-3-Isopropylmalate. alpha-Isopropylmalate <=> 2-Isopropylmaleate + H2O (R03968, EC 4.2.1.33). Catalysed by 3-isopropylmalate/(R)-2-methylmalate dehydratase large subunit: leuC (EOS98_17465), leuC (EOS98_18675); 3-isopropylmalate/(R)-2-methylmalate dehydratase small subunit: leuD (EOS98_17460), leuD (EOS98_18680). Then: (2R,3S)-3-Isopropylmalate <=> 2-Isopropylmaleate + H2O (R04001, EC 4.2.1.33). Catalysed by 3-isopropylmalate/(R)-2-methylmalate dehydratase large subunit: leuC; 3-isopropylmalate/(R)-2-methylmalate dehydratase small subunit: leuD.
3. (2R,3S)-3-Isopropylmalate <=> 4-Methyl-2-oxopentanoate. (2R,3S)-3-Isopropylmalate + NAD+ <=> (2S)-2-Isopropyl-3-oxosuccinate + NADH + H+ (R04426, EC 1.1.1.85). Catalysed by 3-isopropylmalate dehydrogenase: leuB (EOS98_18670). Then: 4-Methyl-2-oxopentanoate + CO2 <=> (2S)-2-Isopropyl-3-oxosuccinate (R01652). Non-enzymatic.

Reaction sequence 59 (genes listed for only part of it):
1. Acetyl-CoA <=> Malonyl-CoA. ATP + Acetyl-CoA + HCO3- <=> ADP + Orthophosphate + Malonyl-CoA (R00742, EC 6.4.1.2). Catalysed by acetyl-CoA carboxylase, biotin carboxylase subunit: accC (EOS98_02380); acetyl-CoA carboxylase carboxyl transferase subunit alpha: accA (EOS98_18045); acetyl-CoA carboxylase carboxyl transferase subunit beta: accD (EOS98_07180); acetyl-CoA carboxylase biotin carboxyl carrier protein: EOS98_02385.
2. Malonyl-CoA <=> Malonyl-[acyl-carrier protein]. Malonyl-CoA + Acyl-carrier protein <=> CoA + Malonyl-[acyl-carrier protein] (R01626, EC 2.3.1.39). Catalysed by [acyl-carrier-protein] S-malonyltransferase: fabD (EOS98_13580).
3. From the substrate of step 1: Acetyl-CoA <=> Acetyl-[acyl-carrier protein]. Reaction R01624. No gene is listed for this step.
4. Acetyl-[acyl-carrier protein] + Malonyl-[acyl-carrier protein] <=> Acetoacetyl-[acp]. Reaction R04355 (EOS98_07120, EOS98_13565), as in step 1 of reaction sequence 1.
Alternative to steps 3-4: Acetyl-CoA + Malonyl-[acyl-carrier protein] <=> Acetoacetyl-[acp]. Acetyl-CoA + Malonyl-[acyl-carrier protein] <=> Acetoacetyl-[acp] + CoA + CO2 (R10707, EC 2.3.1.180). Catalysed by 3-oxoacyl-[acyl-carrier-protein] synthase III: EOS98_13585.

Reaction sequence 60:
1. Pyruvate + Thiamin diphosphate => 2-(alpha-Hydroxyethyl)thiamine diphosphate. Pyruvate + Thiamin diphosphate <=> 2-(alpha-Hydroxyethyl)thiamine diphosphate + CO2 (R00014, EC 1.2.4.1, 2.2.1.6). Catalysed by pyruvate dehydrogenase E1 component: aceE (EOS98_18455); acetolactate synthase I/II/III large subunit: ilvB, ilvI, EOS98_22840; acetolactate synthase I/III small subunit: ilvN; acetolactate synthase II small subunit: ilvM.
2. 2-(alpha-Hydroxyethyl)thiamine diphosphate + Enzyme N6-(lipoyl)lysine <=> [Dihydrolipoyllysine-residue acetyltransferase] S-acetyldihydrolipoyllysine + Thiamin diphosphate (R03270, EC 1.2.4.1). Catalysed by pyruvate dehydrogenase E1 component: aceE.
3. [Dihydrolipoyllysine-residue acetyltransferase] S-acetyldihydrolipoyllysine => Acetyl-CoA + Enzyme N6-(dihydrolipoyl)lysine. Acetyl-CoA + Enzyme N6-(dihydrolipoyl)lysine <=> CoA + [Dihydrolipoyllysine-residue acetyltransferase] S-acetyldihydrolipoyllysine (R02569, EC 2.3.1.12). Catalysed by pyruvate dehydrogenase E2 component (dihydrolipoyllysine-residue acetyltransferase): EOS98_18450.
Alternative to steps 1-3: Pyruvate <=> Acetyl-CoA. Pyruvate + CoA + NAD+ <=> Acetyl-CoA + CO2 + NADH + H+ (R00209, EC 1.2.1.104). Catalysed by pyruvate dehydrogenase E1 component: aceE; dihydrolipoyl dehydrogenase: lpdA; pyruvate dehydrogenase E2 component (dihydrolipoyllysine-residue acetyltransferase): EOS98_18450. Alternatively: 2 Reduced ferredoxin + Acetyl-CoA + CO2 + 2 H+ <=> 2 Oxidized ferredoxin + Pyruvate + CoA (R01196, EC 1.2.7.1). Catalysed by pyruvate-ferredoxin/flavodoxin oxidoreductase: nifJ (EOS98_11100). Alternatively: Pyruvate + CoA + Oxidized flavodoxin <=> Acetyl-CoA + CO2 + Reduced flavodoxin (R10866, EC 1.2.8.1). Catalysed by pyruvate-ferredoxin/flavodoxin oxidoreductase: nifJ.
4. Enzyme N6-(dihydrolipoyl)lysine <=> Enzyme N6-(lipoyl)lysine. Reaction R07618 (lpdA), as in step 6 of reaction sequence 6.

Reaction sequence 61:
1. D-Glucose 1-phosphate <=> dTDP-glucose. dTTP + D-Glucose 1-phosphate <=> Diphosphate + dTDP-glucose (R02328, EC 2.7.7.24). Catalysed by glucose-1-phosphate thymidylyltransferase: rfbA (EOS98_08500).
2. dTDP-glucose <=> dTDP-4-oxo-6-deoxy-D-glucose. dTDP-glucose <=> dTDP-4-oxo-6-deoxy-D-glucose + H2O (R06513, EC 4.2.1.46). Catalysed by dTDP-glucose 4,6-dehydratase: rfbB (EOS98_08490), EOS98_22725.
3. dTDP-4-oxo-6-deoxy-D-glucose <=> dTDP-4-dehydro-beta-L-rhamnose (R06514, EC 5.1.3.13). Catalysed by dTDP-4-dehydrorhamnose 3,5-epimerase: rfbC (EOS98_08505).
4. dTDP-4-dehydro-beta-L-rhamnose <=> dTDP-L-rhamnose. dTDP-L-rhamnose + NADP+ <=> dTDP-4-dehydro-beta-L-rhamnose + NADPH + H+ (R02777, EC 1.1.1.133). Catalysed by dTDP-4-dehydrorhamnose reductase: EOS98_08495.

Reaction sequence 62:
1. Octanoyl-[acp] <=> [Lipoyl-carrier protein E2]-N6-octanoyl-L-lysine. Octanoyl-[acp] + Lipoyl-carrier protein E2 <=> [Lipoyl-carrier protein E2]-N6-octanoyl-L-lysine + Acyl-carrier protein (R12427, EC 2.3.1.181). Catalysed by lipoyl(octanoyl) transferase: lipB (EOS98_15945).
2. [Lipoyl-carrier protein E2]-N6-octanoyl-L-lysine <=> Enzyme N6-(dihydrolipoyl)lysine. [Lipoyl-carrier protein E2]-N6-octanoyl-L-lysine + [Fe-S] cluster scaffold protein carrying a [4Fe-4S]2+ cluster + 2 S-Adenosyl-L-methionine + 2 Reduced [2Fe-2S] ferredoxin + 8 H+ <=> Enzyme N6-(dihydrolipoyl)lysine + [Fe-S] cluster scaffold protein + 2 Hydrogen sulfide + 4 Fe2+ + 2 L-Methionine + 2 5'-Deoxyadenosine + 2 Oxidized [2Fe-2S] ferredoxin (R12423, EC 2.8.1.8). Catalysed by lipoyl synthase: lipA (EOS98_15955).
3. From the substrate of step 1: Octanoyl-[acp] <=> [Glycine cleavage system H]-N6-octanoyl-L-lysine. Octanoyl-[acp] + Glycine cleavage system H <=> [Glycine cleavage system H]-N6-octanoyl-L-lysine + Acyl-carrier protein (R12428, EC 2.3.1.181). Catalysed by lipoyl(octanoyl) transferase: lipB.
4. [Glycine cleavage system H]-N6-octanoyl-L-lysine <=> Dihydrolipoylprotein. [Glycine cleavage system H]-N6-octanoyl-L-lysine + [Fe-S] cluster scaffold protein carrying a [4Fe-4S]2+ cluster + 2 S-Adenosyl-L-methionine + 2 Reduced [2Fe-2S] ferredoxin + 8 H+ <=> Dihydrolipoylprotein + [Fe-S] cluster scaffold protein + 2 Hydrogen sulfide + 4 Fe2+ + 2 L-Methionine + 2 5'-Deoxyadenosine + 2 Oxidized [2Fe-2S] ferredoxin (R12424, EC 2.8.1.8). Catalysed by lipoyl synthase: lipA.

Reaction sequence 63:
1. 5-(2-Hydroxyethyl)-4-methylthiazole <=> 4-Methyl-5-(2-phosphooxyethyl)thiazole. ATP + 5-(2-Hydroxyethyl)-4-methylthiazole <=> ADP + 4-Methyl-5-(2-phosphooxyethyl)thiazole (R04448, EC 2.7.1.50). Catalysed by hydroxyethylthiazole kinase: EOS98_08235.
2. New starting compound: 4-Amino-5-hydroxymethyl-2-methylpyrimidine <=> 4-Amino-2-methyl-5-(phosphooxymethyl)pyrimidine. ATP + 4-Amino-5-hydroxymethyl-2-methylpyrimidine <=> ADP + 4-Amino-2-methyl-5-(phosphooxymethyl)pyrimidine (R03471, EC 2.7.1.49). Catalysed by hydroxymethylpyrimidine/phosphomethylpyrimidine kinase: thiD.
3. 4-Amino-2-methyl-5-(phosphooxymethyl)pyrimidine <=> 4-Amino-5-hydroxymethyl-2-methylpyrimidine diphosphate. Reaction R04509 (thiD), as in step 7 of reaction sequence 20.
4. 4-Amino-5-hydroxymethyl-2-methylpyrimidine diphosphate + 4-Methyl-5-(2-phosphooxyethyl)thiazole <=> Thiamin monophosphate. 4-Amino-5-hydroxymethyl-2-methylpyrimidine diphosphate + 4-Methyl-5-(2-phosphooxyethyl)thiazole <=> Diphosphate + Thiamin monophosphate (R03223, EC 2.5.1.3). Catalysed by thiamine-phosphate pyrophosphorylase: EOS98_21515.

Reaction sequence 64 (genes listed for only part of it):
1. D-Glucose 1-phosphate <=> CDP-glucose. CTP + D-Glucose 1-phosphate <=> Diphosphate + CDP-glucose (R00956, EC 2.7.7.33). Catalysed by glucose-1-phosphate cytidylyltransferase: rfbF (EOS98_08515).
2. CDP-glucose <=> CDP-4-dehydro-6-deoxy-D-glucose. CDP-glucose <=> CDP-4-dehydro-6-deoxy-D-glucose + H2O (R02426, EC 4.2.1.45). Catalysed by CDP-glucose 4,6-dehydratase: rfbG (EOS98_08520).
3. CDP-4-dehydro-6-deoxy-D-glucose <=> CDP-4-dehydro-3,6-dideoxy-D-glucose. CDP-4-dehydro-3,6-dideoxy-D-glucose + NAD+ + H2O <=> CDP-4-dehydro-6-deoxy-D-glucose + NADH + H+ (R03391, EC 1.17.1.1). Catalysed by CDP-4-dehydro-6-deoxyglucose reductase, E3: EOS98_08510; CDP-4-dehydro-6-deoxyglucose reductase, E1: rfbH (EOS98_08525). Alternatively: CDP-4-dehydro-3,6-dideoxy-D-glucose + NADP+ + H2O <=> CDP-4-dehydro-6-deoxy-D-glucose + NADPH + H+ (R03392, EC 1.17.1.1). Catalysed by CDP-4-dehydro-6-deoxyglucose reductase, E3: EOS98_08510; CDP-4-dehydro-6-deoxyglucose reductase, E1: rfbH.
4. CDP-4-dehydro-3,6-dideoxy-D-glucose <=> CDP-abequose. Reaction R08711. No gene is listed for this step.

Reaction sequence 65:
1. D-Glucose 1-phosphate <=> dTDP-glucose. Reaction R02328 (rfbA), as in step 1 of reaction sequence 61.
2. dTDP-glucose <=> dTDP-4-oxo-6-deoxy-D-glucose. Reaction R06513 (rfbB, EOS98_22725), as in step 2 of reaction sequence 61.
3. dTDP-4-oxo-6-deoxy-D-glucose <=> dTDP-4-amino-4,6-dideoxy-D-galactose. dTDP-4-amino-4,6-dideoxy-D-galactose + 2-Oxoglutarate <=> dTDP-4-oxo-6-deoxy-D-glucose + L-Glutamate (R04438, EC 2.6.1.59). Catalysed by dTDP-4-amino-4,6-dideoxygalactose transaminase: EOS98_22710.
4. dTDP-4-amino-4,6-dideoxy-D-galactose <=> dTDP-4-acetamido-4,6-dideoxy-alpha-D-galactose. Acetyl-CoA + dTDP-4-amino-4,6-dideoxy-D-galactose <=> CoA + dTDP-4-acetamido-4,6-dideoxy-alpha-D-galactose (R10142, EC 2.3.1.210). Catalysed by dTDP-4-amino-4,6-dideoxy-D-galactose acyltransferase: EOS98_22715.

The pathway described above: Metabolic pathways - Salmonella sp. SSDFZ69
KEGG pathway salz01100
